iSynCJ816 (SBRG/bigg_models_data): Methylglyoxal Metabolism
Organism: Synechocystis sp. PCC 6803
3 reactions and 4 genes.
The model file names no subsystems; reactions are grouped by the subsystem or pathway that their identifiers have in BiGG, VMH, KEGG or MetaCyc, so a group may be only a fragment of its pathway.

- Glycerone phosphate -> Methylglyoxal + Orthophosphate in the cytosol. methylglyoxal synthase (EC 4.2.3.3), encoded by sll0036.
- Glutathione + Methylglyoxal <-> (R)-S-Lactoylglutathione in the cytosol. lactoylglutathione lyase (EC 4.4.1.5), encoded by slr0381.
- H2O + (R)-S-Lactoylglutathione -> Glutathione + H+ + (R)-Lactate in the cytosol. hydroxyacylglutathione hydrolase (EC 3.1.2.6), encoded by sll1019 or slr1259.